Reactions with no subsystem in an organism or community that the file does not name
Subsystem of iCTH728 (maranasgroup/iCTH669), a genome-scale metabolic model of an organism or community that the file does not name. It holds 53 reactions and 111 genes.

reaction | equation | compartment | EC | gene rule | PMID
2-Acetolactate pyruvate-lyase (carboxylating) | 2 Hydroxyethyl ThPP c + Pyruvate_c => ALCTT_c + TPP_c | cytosol | 2.2.1.6 | CLO1313_RS00530_CDS_1 [CLO1313_RS00530] or CLO1313_RS00535_CDS_1 [CLO1313_RS00535] or CLO1313_RS01575_CDS_1 [CLO1313_RS01575] | -
GTP:GTP guanylyltransferase | 2 GTP_c <=> cdiGMP_c + 2 H plus c + 2 PPi_c | cytosol | 2.7.7.65 | CLO1313_RS04985_CDS_1 [CLO1313_RS04985] or CLO1313_RS14485_CDS_1 [CLO1313_RS14485] or CLO1313_RS07105_CDS_1 [CLO1313_RS07105] or CLO1313_RS12555_CDS_1 [CLO1313_RS12555] or CLO1313_RS06790_CDS_1 [CLO1313_RS06790] or CLO1313_RS09895_CDS_1 [CLO1313_RS09895] or CLO1313_RS10590_CDS_1 [CLO1313_RS10590] or CLO1313_RS10655_CDS_1 [CLO1313_RS10655] | -
CTP:tRNA cytidylyltransferase | CTP_c + H plus c + trnacyt => 6 H2O_c + PPi_c + trnacc | cytosol | 2.7.7.72 | CLO1313_RS04405_CDS_1 [CLO1313_RS04405] or CLO1313_RS07765_CDS_1 [CLO1313_RS07765] | -
N-Acetylmuramoyl-Ala amidohydrolase | N Acetylmuramoyl Ala c + H2O_c => N Acetylmuramate c + L Alanine c | cytosol | 3.5.1.28 | CLO1313_RS12060_CDS_1 [CLO1313_RS12060] or CLO1313_RS05990_CDS_1 [CLO1313_RS05990] or CLO1313_RS12550_CDS_1 [CLO1313_RS12550] or CLO1313_RS06095_CDS_1 [CLO1313_RS06095] or CLO1313_RS10375_CDS_1 [CLO1313_RS10375] or CLO1313_RS13325_CDS_1 [CLO1313_RS13325] or CLO1313_RS00245_CDS_1 [CLO1313_RS00245] | -
C. therm biomass objective function for cellulose grown cultures | 0.378968 L Alanine c + 0.131912 L Arginine c + 0.216102 L Asparagine c + 0.228155 L Aspartate c + 0.0511929 L Cysteine c + 0.27602 L Glutamate c + 0.0930066 L Glutamine c + 0.471119 Glycine_c + 0.0487432 L Histidine c + 0.342363 L Isoleucine c + 0.34922 L Leucine c + 0.291111 L Lysine c + 0.089058 L Methionine c + 0.135789 L Phenylalanine c + 0.155894 L Proline c + 0.30441 L Serine c + 0.224097 L Threonine c + 0.0229675 L Tryptophan c + 0.123469 L Tyrosine c + 0.321351 L Valine c + 0.00494355 AMP_c + 0.0171472 NAD_c + 0.000991378 NADP_c + 0.000222757 NADPH_c + 0.738294 K plus c + 0.106336 Mg_c + 0.00360622 Iron (Fe3+) + 0.00334996 Ca2 plus c + 0.000959276 PPi_c + 0.0172305 dATP_c + 0.00998415 dCTP_c + 0.00918992 dGTP_c + 0.0175554 TTP_c + 0.0267747 CTP_c + 0.0245755 GTP_c + 0.041769 UTP_c + 1.74471e-06 d-alanine substituted lipoteichoic acid + 6.61128e-07 glucose substituted lipoteichoic acid + 5.91937e-07 n-acetyl-d-glucosamine substituted lipoteichoic acid + 1.41446e-06 unsubstituted lipoteichoic acid + 8.43156e-06 monoglucosyldiglycerol + 1.09232e-05 diglucosyl-1,2 diacylglycerol + 6.57381e-06 triglucosyl-1,2 diacylglycerol + 1.06934e-06 Cardiolipin_c + 1.73924e-05 Phosphatidylglycerol_c + 2.11727e-06 3-O-L-Lysyl-1-O-phosphatidylglycerol + 5.52985e-05 phosphatidylethanolamine + 0.101662 peptidoglycan + 0.00361304 glycerol teichoic acid unlinked unsubstituted + 0.00234026 Alanyl-glycerol teichoic acid + 0.00181381 glycerol teichoic acid unlinked glucose substituted + 0.00311529 minor teichoic acid (tcam, acetylgalactosamine glucose phosphate) + 13.5171 H2O_c + 13.5599 ATP_c => 13.5144 ADP_c + 13.5171 H plus c + 13.5021 Phosphate_c + Alanyl-glycerol teichoic acid | cytosol | - | CLO1313_RS07070_CDS_1 [CLO1313_RS07070] or CLO1313_RS14510_CDS_1 [CLO1313_RS14510] or CLO1313_RS03210_CDS_1 [CLO1313_RS03210] or CLO1313_RS09150_CDS_1 [CLO1313_RS09150] or CLO1313_RS09045_CDS_1 [CLO1313_RS09045] or CLO1313_RS02665_CDS_1 [CLO1313_RS02665] or CLO1313_RS11155_CDS_1 [CLO1313_RS11155] or CLO1313_RS09915_CDS_1 [CLO1313_RS09915] or CLO1313_RS11090_CDS_1 [CLO1313_RS11090] or CLO1313_RS08010_CDS_1 [CLO1313_RS08010] or CLO1313_RS15440_CDS_1 [CLO1313_RS15440] or CLO1313_RS08090_CDS_1 [CLO1313_RS08090] or CLO1313_RS07205_CDS_1 [CLO1313_RS07205] or CLO1313_RS04370_CDS_1 [CLO1313_RS04370] or CLO1313_RS13955_CDS_1 [CLO1313_RS13955] or CLO1313_RS07470_CDS_1 [CLO1313_RS07470] or CLO1313_RS02020_CDS_1 [CLO1313_RS02020] or CLO1313_RS07515_CDS_1 [CLO1313_RS07515] or CLO1313_RS03220_CDS_1 [CLO1313_RS03220] or CLO1313_RS09910_CDS_1 [CLO1313_RS09910] or CLO1313_RS02025_CDS_1 [CLO1313_RS02025] or CLO1313_RS08560_CDS_1 [CLO1313_RS08560] or CLO1313_RS08595_CDS_1 [CLO1313_RS08595] or CLO1313_RS09145_CDS_1 [CLO1313_RS09145] or CLO1313_RS10235_CDS_1 [CLO1313_RS10235] or CLO1313_RS12825_CDS_1 [CLO1313_RS12825] or CLO1313_RS09890_CDS_1 [CLO1313_RS09890] or CLO1313_RS04360_CDS_1 [CLO1313_RS04360] or CLO1313_RS13380_CDS_1 [CLO1313_RS13380] or CLO1313_RS09185_CDS_1 [CLO1313_RS09185] or CLO1313_RS02085_CDS_1 [CLO1313_RS02085] or CLO1313_RS08380_CDS_1 [CLO1313_RS08380] or CLO1313_RS08095_CDS_1 [CLO1313_RS08095] or CLO1313_RS07080_CDS_1 [CLO1313_RS07080] or CLO1313_RS01785_CDS_1 [CLO1313_RS01785] or CLO1313_RS00705_CDS_1 [CLO1313_RS00705] or CLO1313_RS00915_CDS_1 [CLO1313_RS00915] or CLO1313_RS01780_CDS_1 [CLO1313_RS01780] or CLO1313_RS02010_CDS_1 [CLO1313_RS02010] or CLO1313_RS02120_CDS_1 [CLO1313_RS02120] or CLO1313_RS02200_CDS_1 [CLO1313_RS02200] or CLO1313_RS03545_CDS_1 [CLO1313_RS03545] or CLO1313_RS06605_CDS_1 [CLO1313_RS06605] or CLO1313_RS06630_CDS_1 [CLO1313_RS06630] or CLO1313_RS07895_CDS_1 [CLO1313_RS07895] or CLO1313_RS08015_CDS_1 [CLO1313_RS08015] or CLO1313_RS09035_CDS_1 [CLO1313_RS09035] or CLO1313_RS09190_CDS_1 [CLO1313_RS09190] or CLO1313_RS09635_CDS_1 [CLO1313_RS09635] or CLO1313_RS09905_CDS_1 [CLO1313_RS09905] or CLO1313_RS09925_CDS_1 [CLO1313_RS09925] or CLO1313_RS10065_CDS_1 [CLO1313_RS10065] or CLO1313_RS10750_CDS_1 [CLO1313_RS10750] or CLO1313_RS11010_CDS_1 [CLO1313_RS11010] or CLO1313_RS11085_CDS_1 [CLO1313_RS11085] or CLO1313_RS11345_CDS_1 [CLO1313_RS11345] or CLO1313_RS12460_CDS_1 [CLO1313_RS12460] or CLO1313_RS13020_CDS_1 [CLO1313_RS13020] or CLO1313_RS13665_CDS_1 [CLO1313_RS13665] or CLO1313_RS14110_CDS_1 [CLO1313_RS14110] or CLO1313_RS14190_CDS_1 [CLO1313_RS14190] or CLO1313_RS14195_CDS_1 [CLO1313_RS14195] or CLO1313_RS14250_CDS_1 [CLO1313_RS14250] or CLO1313_RS14345_CDS_1 [CLO1313_RS14345] or CLO1313_RS14960_CDS_1 [CLO1313_RS14960] | -
Bifurcating Hydrogenase | 2 Reducedferredoxin_c + 3 H plus c + NADH_c <=> 2 Oxidizedferredoxin_c + 2 H2_c + NAD_c | cytosol | 1.12.1.4 | CLO1313_RS07925_CDS_1 [CLO1313_RS07925] and CLO1313_RS11095_CDS_1 [CLO1313_RS11095] and CLO1313_RS12830_CDS_1 [CLO1313_RS12830] and CLO1313_RS12830_CDS_1 [CLO1313_RS12830] and CLO1313_RS09060_CDS_1 [CLO1313_RS09060] and CLO1313_RS09065_CDS_1 [CLO1313_RS09065] and CLO1313_RS09070_CDS_1 [CLO1313_RS09070] | - Closed in the default model.
3-Methylcrotonyl-[acp] reductase | 3mb2cACP + H plus c + NADH_c <=> isovaleryl ACP c + NAD_c | cytosol | 2.3.1.41 | - | -
Acyl-[acyl-carrier-protein] synthetase (3-Methylbutanoyl-CoA) | ACP + Isovaleryl CoA c <=> isovaleryl ACP c + CoA_c | cytosol | - | - | -
Branched chain C13 fatty acid synthesis | isovaleryl ACP c + 11 H plus c + 4 Malonyl acyl carrierprotein c + 8 NADPH_c <=> 5 ACP + branchc13fa_c + 4 CO2_c + 3 H2O_c + 8 NADP_c | cytosol | 2.3.1.41 | - | -
3-Methylcrotonyl-CoA: ACP transacylase | Dimethylacryloyl CoA c + ACP <=> 3mb2cACP + CoA_c | cytosol | - | - | -
3-hydroxypropionyl-CoA synthetase (ADP-forming) | Hydracrylic acid c + ATP_c + CoA_c => 3 Hydroxypropanoyl CoA c + ADP_c + Phosphate_c | cytosol | 3.1.2.4, 6.2.1.- | CLO1313_RS10635_CDS_1 [CLO1313_RS10635] or CLO1313_RS10090_CDS_1 [CLO1313_RS10090] or CLO1313_RS03505_CDS_1 [CLO1313_RS03505] or CLO1313_RS13085_CDS_1 [CLO1313_RS13085] | -
cellodextrin phosphorylase, cellohexaose cleaving | Cellohexaose_c + Phosphate_c => Cellopentaose_c + Glucose 1 phosphate c | cytosol | 2.4.1.49 | CLO1313_RS09440_CDS_1 [CLO1313_RS09440] | -
cellodextrin phosphorylase, cellopentaose cleaving | Cellopentaose_c + Phosphate_c => Cellotetraose_c + Glucose 1 phosphate c | cytosol | 2.4.1.49 | CLO1313_RS09440_CDS_1 [CLO1313_RS09440] | -
cellodextrin phosphorylase, cellotetraose cleaving | Cellotetraose_c + Phosphate_c => Cellotriose_c + Glucose 1 phosphate c | cytosol | 2.4.1.49 | CLO1313_RS09440_CDS_1 [CLO1313_RS09440] | -
cellodextrin phosphorylase, cellotriose cleaving | Cellotriose_c + Phosphate_c => CELB_c + Glucose 1 phosphate c | cytosol | 2.4.1.49 | CLO1313_RS09440_CDS_1 [CLO1313_RS09440] | -
Branched chain C17 fatty acid synthesis | isovaleryl ACP c + 17 H plus c + 6 Malonyl acyl carrierprotein c + 12 NADPH_c <=> 7 ACP + branchc17fa_c + 6 CO2_c + 5 H2O_c + 12 NADP_c | cytosol | 2.3.1.41 | - | -
Monoacyl Glyceride synthesis | 0.022 branchc13fa_c + 0.133 branchc17fa_c + 0.051 Decanoyl ACP c + Glycerol 3 phosphate c + 0.553 hexadecanoyl acp c + 0.062 Stearoyl acyl carrier protein c + 0.054 Myristoyl ACP c + 0.125 2E Hexadecenoyl acp c <=> 0.001 cpd11424_c + 0.845 ACP | cytosol | 2.3.1.15 | - | -
Diacyl Glyceride synthesis | 0.001 cpd11424_c + 0.022 branchc13fa_c + 0.133 branchc17fa_c + 0.051 Decanoyl ACP c + 0.553 hexadecanoyl acp c + 0.062 Stearoyl acyl carrier protein c + 0.054 Myristoyl ACP c + 0.125 2E Hexadecenoyl acp c <=> 0.845 ACP + 0.001 cpd11422_c | cytosol | 2.3.1.15 | - | -
DAGP Phosphatase | H2O_c + 0.001 cpd11422_c => 0.001 1 2 Diacyl sn glycerol c + H plus c + Phosphate_c | cytosol | 3.1.3.4 | GenBank_Protein__tyrosine__phosphatase_1367 or GenBank_Protein__tyrosine__phosphatase_2654 | -
Glucosyl DAG synthesis | 0.001 1 2 Diacyl sn glycerol c + 2 UDP glucose c <=> 0.001 diglucosyl-1,2 diacylglycerol + 2 H plus c + 2 UDP_c | cytosol | - | - | -
Glucosyl-lipoteichoic acid synthesis | 24 CDPglycerol_c + 0.001 diglucosyl-1,2 diacylglycerol + 24 UDP glucose c => 24 CMP_c + 0.001 glucose substituted lipoteichoic acid + 48 H plus c + 24 UDP_c | cytosol | - | CLO1313_RS10430_CDS_1 [CLO1313_RS10430] or CLO1313_RS10995_CDS_1 [CLO1313_RS10995] | -
CDP-diacylglycerol-serine O-phosphatidyltransferase | 0.001 cpd11427_c + L Serine c <=> CMP_c + 2 H plus c + 0.001 L-1-phosphatidylserine | cytosol | 2.7.8.8 | - | -
Glucosyl DAG synthesis | 0.001 1 2 Diacyl sn glycerol c + 3 UDP glucose c <=> 3 H plus c + 0.001 triglucosyl-1,2 diacylglycerol + 3 UDP_c | cytosol | - | - | -
Phosphatidylserine decarboxylase | H plus c + 0.001 L-1-phosphatidylserine => CO2_c + 0.001 phosphatidylethanolamine | cytosol | - | - | -
Isobutyryl-CoA reductase (NADH) | H plus c + Isobutyryl CoA c + NADH_c => 2 methylpropanal c + CoA_c + NAD_c | cytosol | 1.1.1.1, 1.2.1.57 | CLO1313_RS09095_CDS_1 [CLO1313_RS09095] or CLO1313_RS14795_CDS_1 [CLO1313_RS14795] | -
Isobutyryl-CoA reductase (NADPH) | H plus c + Isobutyryl CoA c + NADPH_c => 2 methylpropanal c + CoA_c + NADP_c | cytosol | 1.1.1.1, 1.2.1.57 | CLO1313_RS09095_CDS_1 [CLO1313_RS09095] or CLO1313_RS14795_CDS_1 [CLO1313_RS14795] | -
Propanoyl-CoA reductase (NADH) | H plus c + NADH_c + Propionyl CoA c => CoA_c + NAD_c + Propanal_c | cytosol | - | CLO1313_RS09095_CDS_1 [CLO1313_RS09095] or CLO1313_RS14795_CDS_1 [CLO1313_RS14795] | -
Aldehyde dehydrogenase propanal NAD | H plus c + NADH_c + Propanal_c => NAD_c + 1-propanol | cytosol | - | CLO1313_RS09095_CDS_1 [CLO1313_RS09095] | -
Aldehyde dehydrogenase propanal NADP | H plus c + NADPH_c + Propanal_c => NADP_c + 1-propanol | cytosol | - | CLO1313_RS09095_CDS_1 [CLO1313_RS09095] | -
Propanoyl-CoA reductase (NADPH) | H plus c + NADPH_c + Propionyl CoA c => CoA_c + NADP_c + Propanal_c | cytosol | - | CLO1313_RS09095_CDS_1 [CLO1313_RS09095] or CLO1313_RS14795_CDS_1 [CLO1313_RS14795] | -
Aldehyde dehydrogenase 2 methylbutanol NADP | 2 Methylbutanal c + H plus c + NADPH_c => 2 methyl 1 butanol c + NADP_c | cytosol | - | CLO1313_RS09095_CDS_1 [CLO1313_RS09095] | -
Aldehyde dehydrogenase isobutyl alcohol NAD | 3 Methylbutanal c + H plus c + NADH_c => Isoamyl alcohol c + NAD_c | cytosol | - | CLO1313_RS09095_CDS_1 [CLO1313_RS09095] | -
succinate NAD plus oxidoreductase c | Fumarate_c + H plus c + NADH_c => NAD_c + Succinate_c | cytosol | - | - | -
Glucosamino-lipoteichoic acid synthesis | 24 CDPglycerol_c + 0.001 diglucosyl-1,2 diacylglycerol + 24 UDP N acetylglucosamine c => 0.001 n-acetyl-d-glucosamine substituted lipoteichoic acid + 24 CMP_c + 48 H plus c + 24 UDP_c | cytosol | - | CLO1313_RS10430_CDS_1 [CLO1313_RS10430] or CLO1313_RS10995_CDS_1 [CLO1313_RS10995] | -
Alanyl-lipoteichoic acid synthesis | 24 D Alanine c + 24 ATP_c + 24 CDPglycerol_c + 0.001 diglucosyl-1,2 diacylglycerol + 24 H2O_c => 0.001 d-alanine substituted lipoteichoic acid + 24 AMP_c + 24 CMP_c + 48 H plus c + 24 PPi_c | cytosol | - | CLO1313_RS10430_CDS_1 [CLO1313_RS10430] or CLO1313_RS10995_CDS_1 [CLO1313_RS10995] | -
PPi:D-fructose-6-phosphate 6-phosphotransferase | D fructose 6 phosphate c + PPi_c => D fructose 1 6 bisphosphate c + H plus c + Phosphate_c | cytosol | 2.7.1.56, 2.7.1.90, 2.7.1.11 | CLO1313_RS05090_CDS_1 [CLO1313_RS05090] or CLO1313_RS09485_CDS_1 [CLO1313_RS09485] or CLO1313_RS05115_CDS_1 [CLO1313_RS05115] or CLO1313_RS05100_CDS_1 [CLO1313_RS05100] | -
Lipoteichoic acid synthesis | 24 CDPglycerol_c + 0.001 diglucosyl-1,2 diacylglycerol => 24 CMP_c + 24 H plus c + 0.001 unsubstituted lipoteichoic acid | cytosol | - | CLO1313_RS10430_CDS_1 [CLO1313_RS10430] or CLO1313_RS10995_CDS_1 [CLO1313_RS10995] | -
CDP-Diacylglycerol Synthase | CTP_c + 0.001 cpd11422_c => 0.001 cpd11427_c + H plus c + PPi_c | cytosol | 2.7.7.41 | GenBank_phosphatidate_cytidylyltransferase | -
rxn03881 | 6 Hydroxycyclohex 1 enecarbonyl CoA c + H2O_c <=> 2,6-Dihydroxycyclohexane-1-carboxyl-CoA | cytosol | 4.2.1.- | CLO1313_RS15230_CDS_1 [CLO1313_RS15230] or CLO1313_RS01215_CDS_1 [CLO1313_RS01215] or CLO1313_RS14765_CDS_1 [CLO1313_RS14765] | -
ATP:tRNA adenylyltransferase | ATP_c + 6 H2O_c + trnacc => PPi_c + cpd28600_c | cytosol | 2.7.7.72 | CLO1313_RS04405_CDS_1 [CLO1313_RS04405] or CLO1313_RS07765_CDS_1 [CLO1313_RS07765] | -
Phosphatidylglycerophosphatase | H2O_c + 0.001 cpd11454_c => H plus c + 0.001 Phosphatidylglycerol_c + Phosphate_c | cytosol | 3.1.3.27 | - | -
Phosphatidylglycerol Synthesis | ATP_c + L Lysine c + 0.001 Phosphatidylglycerol_c => AMP_c + 0.001 3-O-L-Lysyl-1-O-phosphatidylglycerol + 3 H plus c + PPi_c | cytosol | - | - | -
Alanyl Teichoic Acid Synthesis | 45 D Alanine c + 45 ATP_c + 45 CDPglycerol_c + 45 H2O_c + UDP N acetylglucosamine c + UDP N acetyl D mannosamine c => Alanyl-glycerol teichoic acid + 45 AMP_c + 45 CMP_c + 134 H plus c + 45 PPi_c + UDP_c + UMP_c | cytosol | - | sulfatase [GenBank_sulfatase_0062] or sulfatase [GenBank_sulfatase_0174] | -
Glucosyl Teichoic Acid Synthesis | 45 CDPglycerol_c + H2O_c + UDP N acetylglucosamine c + UDP N acetyl D mannosamine c + 45 UDP glucose c => 45 CMP_c + glycerol teichoic acid unlinked glucose substituted + 45 H plus c + 46 UDP_c + UMP_c | cytosol | - | sulfatase [GenBank_sulfatase_0062] or sulfatase [GenBank_sulfatase_0174] | -
Minor Teichoic Acid Synthesis | 30 H2O_c + 30 UDP N acetyl D galactosamine c + 30 UDP glucose c => 30 H plus c + minor teichoic acid (tcam, acetylgalactosamine glucose phosphate) + 30 UDP_c + 30 UMP_c | cytosol | - | sulfatase [GenBank_sulfatase_0062] or sulfatase [GenBank_sulfatase_0174] | -
CTP,CTP,ATP:tRNA cytidylyl,cytidylyl,adenylyltransferase | ATP_c + 2 CTP_c + cpd28576_c => 3 PPi_c + cpd28600_c | cytosol | 2.7.7.72 | CLO1313_RS04405_CDS_1 [CLO1313_RS04405] or CLO1313_RS07765_CDS_1 [CLO1313_RS07765] | -
CTP:tRNA cytidylyltransferase | CTP_c + cpd28576_c => H plus c + PPi_c + trnacyt | cytosol | 2.7.7.72 | CLO1313_RS04405_CDS_1 [CLO1313_RS04405] or CLO1313_RS07765_CDS_1 [CLO1313_RS07765] | -
Peptidoglycan synthesis | Undecaprenyl diphospho N acetylmuramoyl N acetylglucosamine L ala D glu meso 2 6 diaminopimeloyl D ala D ala c => peptidoglycan + Bactoprenyl diphosphate c | cytosol | - | - | -
Glycerol Teichoic Acid Synthesis | 45 CDPglycerol_c + UDP N acetylglucosamine c + UDP N acetyl D mannosamine c => 45 CMP_c + glycerol teichoic acid unlinked unsubstituted + 45 H plus c + UDP_c + UMP_c | cytosol | - | sulfatase [GenBank_sulfatase_0062] or sulfatase [GenBank_sulfatase_0174] | -
Glucose equivalent conversion 3 | 3 Glucose equivalents => Cellotriose_e + 2 H2O_e | extracellular space | - | - | -
Glucose equivalent conversion 4 | 4 Glucose equivalents => Cellotetraose_e + 3 H2O_e | extracellular space | - | - | -
Glucose equivalent conversion 5 | 5 Glucose equivalents => Cellopentaose_e + 4 H2O_e | extracellular space | - | - | -
Glucose equivalent conversion 6 | 6 Glucose equivalents => Cellohexaose_e + 5 H2O_e | extracellular space | - | - | -

Genes: CLO1313_RS05090_CDS_1, CLO1313_RS09485_CDS_1, CLO1313_RS05115_CDS_1, CLO1313_RS05100_CDS_1, CLO1313_RS00530_CDS_1, CLO1313_RS00535_CDS_1, CLO1313_RS01575_CDS_1, CLO1313_RS10635_CDS_1, CLO1313_RS10090_CDS_1, CLO1313_RS03505_CDS_1, CLO1313_RS13085_CDS_1, CLO1313_RS12060_CDS_1, CLO1313_RS05990_CDS_1, CLO1313_RS12550_CDS_1, CLO1313_RS06095_CDS_1, CLO1313_RS10375_CDS_1, CLO1313_RS13325_CDS_1, CLO1313_RS00245_CDS_1, CLO1313_RS15230_CDS_1, CLO1313_RS01215_CDS_1, CLO1313_RS14765_CDS_1, CLO1313_RS04985_CDS_1, CLO1313_RS14485_CDS_1, CLO1313_RS07105_CDS_1, CLO1313_RS12555_CDS_1, CLO1313_RS06790_CDS_1, CLO1313_RS09895_CDS_1, CLO1313_RS10590_CDS_1, CLO1313_RS10655_CDS_1, CLO1313_RS04405_CDS_1, CLO1313_RS07765_CDS_1, CLO1313_RS07925_CDS_1, CLO1313_RS11095_CDS_1, CLO1313_RS12830_CDS_1, CLO1313_RS09060_CDS_1, CLO1313_RS09065_CDS_1, CLO1313_RS09070_CDS_1, GenBank_Protein__tyrosine__phosphatase_1367, GenBank_Protein__tyrosine__phosphatase_2654, GenBank_phosphatidate_cytidylyltransferase, CLO1313_RS10430_CDS_1, CLO1313_RS10995_CDS_1, sulfatase, CLO1313_RS09440_CDS_1, CLO1313_RS09095_CDS_1, CLO1313_RS14795_CDS_1, CLO1313_RS07070_CDS_1, CLO1313_RS14510_CDS_1, CLO1313_RS03210_CDS_1, CLO1313_RS09150_CDS_1, CLO1313_RS09045_CDS_1, CLO1313_RS02665_CDS_1, CLO1313_RS11155_CDS_1, CLO1313_RS09915_CDS_1, CLO1313_RS11090_CDS_1, CLO1313_RS08010_CDS_1, CLO1313_RS15440_CDS_1, CLO1313_RS08090_CDS_1, CLO1313_RS07205_CDS_1, CLO1313_RS04370_CDS_1, CLO1313_RS13955_CDS_1, CLO1313_RS07470_CDS_1, CLO1313_RS02020_CDS_1, CLO1313_RS07515_CDS_1, CLO1313_RS03220_CDS_1, CLO1313_RS09910_CDS_1, CLO1313_RS02025_CDS_1, CLO1313_RS08560_CDS_1, CLO1313_RS08595_CDS_1, CLO1313_RS09145_CDS_1, CLO1313_RS10235_CDS_1, CLO1313_RS12825_CDS_1, CLO1313_RS09890_CDS_1, CLO1313_RS04360_CDS_1, CLO1313_RS13380_CDS_1, CLO1313_RS09185_CDS_1, CLO1313_RS02085_CDS_1, CLO1313_RS08380_CDS_1, CLO1313_RS08095_CDS_1, CLO1313_RS07080_CDS_1, CLO1313_RS01785_CDS_1, CLO1313_RS00705_CDS_1, CLO1313_RS00915_CDS_1, CLO1313_RS01780_CDS_1, CLO1313_RS02010_CDS_1, CLO1313_RS02120_CDS_1, CLO1313_RS02200_CDS_1, CLO1313_RS03545_CDS_1, CLO1313_RS06605_CDS_1, CLO1313_RS06630_CDS_1, CLO1313_RS07895_CDS_1, CLO1313_RS08015_CDS_1, CLO1313_RS09035_CDS_1, CLO1313_RS09190_CDS_1, CLO1313_RS09635_CDS_1, CLO1313_RS09905_CDS_1, CLO1313_RS09925_CDS_1, CLO1313_RS10065_CDS_1, CLO1313_RS10750_CDS_1, CLO1313_RS11010_CDS_1, CLO1313_RS11085_CDS_1, CLO1313_RS11345_CDS_1, CLO1313_RS12460_CDS_1, CLO1313_RS13020_CDS_1, CLO1313_RS13665_CDS_1, CLO1313_RS14110_CDS_1, CLO1313_RS14190_CDS_1, CLO1313_RS14195_CDS_1, CLO1313_RS14250_CDS_1, CLO1313_RS14345_CDS_1, CLO1313_RS14960_CDS_1